One subsystem of 1260222.3 (emmamglass/Bacterial_Pathogens_GENRE_Database), a genome-scale metabolic model of Chlamydia trachomatis IU824: 9 reactions and 9 genes.
The model file names no subsystems; reactions are grouped by the subsystem or pathway that their identifiers have in BiGG, VMH, KEGG or MetaCyc, so a group may be only a fragment of its pathway.
Identifiers like pcay:FRD00_24375 are KEGG genes, often of other species, which seem to stand in for this genome's matching genes.

1. 5-phosphoribose isomerase, EC 5.3.1.6
   ribose-5-phosphate <=> D-Ribulose5-phosphate  (cytosol)
   Genes: pcay:FRD00_24375 or ctr:CT_213

2. Erythrose-4-Phosphate Epimerase, EC 5.1.3.1
   D-Ribulose5-phosphate <=> D-Xylulose5-phosphate  (cytosol)
   Genes: ctch:O173_00655

3. Transketolase, EC 2.2.1.1
   D-Xylulose5-phosphate + alpha-D-Ribose 5-phosphate <=> Sedoheptulose7-phosphate + Glyceraldehyde3-phosphate  (cytosol)
   Genes: ctrd:SOTOND1_00804

4. D-Fructose 6-phosphate:D-glyceraldehyde-3-phosphate glycolaldehyde transferase, EC 2.2.1.1
   D-Xylulose5-phosphate + D-Erythrose4-phosphate <=> Glyceraldehyde3-phosphate + 6-O-phosphonato-beta-D-fructofuranose  (cytosol)
   Genes: ctrd:SOTOND1_00804

5. Transaldolase, EC 2.2.1.2
   Glyceraldehyde3-phosphate + Sedoheptulose7-phosphate <=> D-fructose-6-phosphate + D-Erythrose4-phosphate  (cytosol)
   Genes: ctk:E150_01620

6. Phosphogluconate Dehydrogenase (Decarboxylating), EC 1.1.1.351, 1.1.1.44
   6-Phospho-D-gluconate + NADP <=> NADPH + CO2 + D-Ribulose5-phosphate  (cytosol)
   Genes: ctrd:SOTOND1_00067

7. Phosphoglucomutase, EC 5.4.2.2, 5.4.2.7
   Ribose 1-phosphate <=> alpha-D-Ribose 5-phosphate  (cytosol)
   Genes: salx:SALLE_v1c03860

8. 6-phosphoglucose dehydrogenase, EC 1.1.1.49
   NADP + beta-D-Glucose 6-phosphate <=> 6-phospho-D-glucono-1-5-lactone + NADPH + H+  (cytosol)
   Genes: ctrd:SOTOND1_00191

9. 6-Phosphogluconolactonase, EC 3.1.1.31
   H2O + 6-phospho-D-glucono-1-5-lactone <=> H+ + 6-Phospho-D-gluconate  (cytosol)
   Genes: ctrd:SOTOND1_00192

Genes: pcay:FRD00_24375, ctr:CT_213, salx:SALLE_v1c03860, ctch:O173_00655, ctrd:SOTOND1_00067, ctrd:SOTOND1_00804, ctrd:SOTOND1_00191, ctk:E150_01620, ctrd:SOTOND1_00192

Subsystem: Pentose phosphate pathway